YH_bin_32_pep (JianfengLiu1/Biohydrogen_GEMs_iMeta): Thiamine metabolism
Organism: an organism or community that the file does not name
3 reactions and 1 gene.
The model file names no subsystems; reactions are grouped by the subsystem or pathway that their identifiers have in BiGG, VMH, KEGG or MetaCyc, so a group may be only a fragment of its pathway.

reaction | equation | compartment | EC | gene rule | PMID
TMDPK: Thiamine diphosphokinase | ATP + Thiamin → AMP + H+ + Thiamine diphosphate | cytosol | 2.7.6.2 | YH_bin_32_GM002171 | -
AHMMPS: 4 amino 5 hydroxymethyl 2 methylpyrimidine synthetase | 5-amino-1-(5-phospho-D-ribosyl)imidazole + 2 H+ → 4-Amino-5-hydroxymethyl-2-methylpyrimidine + Glycolaldehyde + Phosphate | cytosol | - | - | -
R10686 | 4-Amino-2-methyl-5-phosphomethylpyrimidine ⇌ Pyridoxal 5'-phosphate + L-Histidine | cytosol | - | - | -